Phenylpropanoid biosynthesis in Neisseria mucosa
Subsystem of 488.146 (emmamglass/reconstructor), a genome-scale metabolic model of Neisseria mucosa. It holds 4 reactions and 4 genes.
The model file names no subsystems; reactions are grouped by the subsystem or pathway that their identifiers have in BiGG, VMH, KEGG or MetaCyc, so a group may be only a fragment of its pathway.
Identifiers like nfv:FAH67_08435 are KEGG genes, often of other species, which seem to stand in for this genome's matching genes.

reaction | equation | compartment | EC | gene rule | PMID
phenylacrylic acid decarboxylase | 4-Coumarate + H+ -> 4-Vinylphenol + CO2 | cytosol | 4.1.1.- | nfv:FAH67_08435 | -
rxn02415 | Caffeate + H+ -> 3,4-Dihydroxystyrene + CO2 | cytosol | 4.1.1.- | nfv:FAH67_08435 | -
S-Adenosyl-L-Methionine:Caffeoyl-Coa 3-O-Methyltransferase | 5-Hydroxyferuloyl-CoA + S-Adenosyl-L-methionine <-> Sinapoyl-CoA + S-Adenosyl-homocysteine + H+ | cytosol | 2.1.1.104 | npu:Npun_R3683 | -
Beta-D-Glucosyl-2-Coumarinate Glucohydrolase | beta-D-Glucosyl-2-coumarinate + H2O <-> beta-D-Glucose + 2-Coumarinate | cytosol | 3.2.1.21 | noa:BKM31_32915 or lxy:O159_27230 | -

Genes: nfv:FAH67_08435, npu:Npun_R3683, noa:BKM31_32915, lxy:O159_27230